BC (cumbof/muODE): LWP-GS
Organism: an organism or community that the file does not name
3 reactions and 2 genes.

reaction | equation | compartment | EC | gene rule | PMID
rxn00690_c0: Formate:tetrahydrofolate ligase (ADP-forming) | ATP + Formate + Tetrahydrofolate → ADP + Phosphate + 10-Formyltetrahydrofolate | cytosol | 6.3.4.3 | CP022412_2_2500 | -
rxn01211_c0: 5,10-Methenyltetrahydrofolate 5-hydrolase(decyclizing) | H2O + 5-10-Methenyltetrahydrofolate ⇌ H+ + 10-Formyltetrahydrofolate | cytosol | 3.5.4.9 | CP022412_2_3201 | -
rxn00907_c0: 5,10-methylenetetrahydrofolate:NADP+ oxidoreductase | NADP + 5-10-Methylenetetrahydrofolate ⇌ NADPH + 5-10-Methenyltetrahydrofolate | cytosol | 1.5.1.5 | CP022412_2_3201 | -